ecModel_batch (SysBioChalmers/EnzymeConstrained_humanModels): Reactions with no subsystem (part 1 of 8)
Organism: Homo sapiens
3247 reactions and 3247 genes.

- 18.1965 prot_pool -> prot_A0A075B759 in the extracellular. draw_prot_A0A075B759, encoded by PPIAL4E.
- 40.8283 prot_pool -> prot_A0A087WXM9 in the extracellular. draw_prot_A0A087WXM9, encoded by MEIKIN.
- 18.1555 prot_pool -> prot_A0A0B4J2A2 in the extracellular. draw_prot_A0A0B4J2A2, encoded by PPIAL4C.
- 117.969 prot_pool -> prot_A0AVT1 in the extracellular. draw_prot_A0AVT1, encoded by UBA6.
- 163.685 prot_pool -> prot_A1KZ92 in the extracellular. draw_prot_A1KZ92, encoded by PXDNL.
- 18.3379 prot_pool -> prot_A1L167 in the extracellular. draw_prot_A1L167, encoded by UBE2QL1.
- 33.3559 prot_pool -> prot_A1L3X0 in the extracellular. draw_prot_A1L3X0, encoded by ELOVL7.
- 50.0494 prot_pool -> prot_A1Z1Q3 in the extracellular. draw_prot_A1Z1Q3, encoded by MACROD2.
- 84.456 prot_pool -> prot_A2A3K4 in the extracellular. draw_prot_A2A3K4, encoded by PTPDC1.
- 92.6445 prot_pool -> prot_A2RTX5 in the extracellular. draw_prot_A2RTX5, encoded by TARS3.
- 41.9327 prot_pool -> prot_A2RU49 in the extracellular. draw_prot_A2RU49, encoded by HYKK.
- 88.484 prot_pool -> prot_A5YM72 in the extracellular. draw_prot_A5YM72, encoded by CARNS1.
- 34.0058 prot_pool -> prot_A6NDG6 in the extracellular. draw_prot_A6NDG6, encoded by PGP.
- 15.5644 prot_pool -> prot_A6NFH5 in the extracellular. draw_prot_A6NFH5, encoded by FABP12.
- 43.7426 prot_pool -> prot_A6NG13 in the extracellular. draw_prot_A6NG13, encoded by MGAT4D.
- 34.803 prot_pool -> prot_A6NHQ2 in the extracellular. draw_prot_A6NHQ2, encoded by FBLL1.
- 46.1208 prot_pool -> prot_A6NJ78 in the extracellular. draw_prot_A6NJ78, encoded by METTL15.
- 25.1952 prot_pool -> prot_A6NK58 in the extracellular. draw_prot_A6NK58, encoded by LIPT2.
- 46.8689 prot_pool -> prot_A6NKP2 in the extracellular. draw_prot_A6NKP2, encoded by SDR42E2.
- 43.8776 prot_pool -> prot_A6NNE9 in the extracellular. draw_prot_A6NNE9, encoded by MARCHF11.
- 49.6299 prot_pool -> prot_A6NNY8 in the extracellular. draw_prot_A6NNY8, encoded by USP27X.
- 59.2694 prot_pool -> prot_A8MQ27 in the extracellular. draw_prot_A8MQ27, encoded by NEURL1B.
- 59.6822 prot_pool -> prot_A8MUK1 in the extracellular. draw_prot_A8MUK1, encoded by USP17L5.
- 25.9096 prot_pool -> prot_A8MUP2 in the extracellular. draw_prot_A8MUP2, encoded by CSKMT.
- 32.3875 prot_pool -> prot_B0YJ81 in the extracellular. draw_prot_B0YJ81, encoded by HACD1.
- 24.1018 prot_pool -> prot_B5MD39 in the extracellular. draw_prot_B5MD39, encoded by GGTLC3.
- 24.1534 prot_pool -> prot_C9J202 in the extracellular. draw_prot_C9J202, encoded by ALG1L2.
- 36.5366 prot_pool -> prot_C9JRZ8 in the extracellular. draw_prot_C9JRZ8, encoded by AKR1B15.
- 59.6702 prot_pool -> prot_D6RA61 in the extracellular. draw_prot_D6RA61, encoded by USP17L22.
- 72.911 prot_pool -> prot_O00116 in the extracellular. draw_prot_O00116, encoded by AGPS.
- 48.9419 prot_pool -> prot_O00141 in the extracellular. draw_prot_O00141, encoded by SGK1.
- 31.0045 prot_pool -> prot_O00142 in the extracellular. draw_prot_O00142, encoded by TK2.
- 41.7957 prot_pool -> prot_O00154 in the extracellular. draw_prot_O00154, encoded by ACOT7.
- 59.2316 prot_pool -> prot_O00167 in the extracellular. draw_prot_O00167, encoded by EYA2.
- 41.3074 prot_pool -> prot_O00204 in the extracellular. draw_prot_O00204, encoded by SULT2B1.
- 23.7049 prot_pool -> prot_O00217 in the extracellular. draw_prot_O00217, encoded by NDUFS8.
- 62.9977 prot_pool -> prot_O00219 in the extracellular. draw_prot_O00219, encoded by HAS3.
- 79.4038 prot_pool -> prot_O00237 in the extracellular. draw_prot_O00237, encoded by RNF103.
- 56.93 prot_pool -> prot_O00238 in the extracellular. draw_prot_O00238, encoded by BMPR1B.
- 98.911 prot_pool -> prot_O00308 in the extracellular. draw_prot_O00308, encoded by WWP2.
- 63.8876 prot_pool -> prot_O00311 in the extracellular. draw_prot_O00311, encoded by CDC7.
- 119.478 prot_pool -> prot_O00329 in the extracellular. draw_prot_O00329, encoded by PIK3CD.
- 54.122 prot_pool -> prot_O00330 in the extracellular. draw_prot_O00330, encoded by PDHX.
- 34.8797 prot_pool -> prot_O00338 in the extracellular. draw_prot_O00338, encoded by SULT1C2.
- 60.9083 prot_pool -> prot_O00400 in the extracellular. draw_prot_O00400, encoded by SLC33A1.
- 105.716 prot_pool -> prot_O00408 in the extracellular. draw_prot_O00408, encoded by PDE2A.
- 138.62 prot_pool -> prot_O00411 in the extracellular. draw_prot_O00411, encoded by POLRMT.
- 81.8765 prot_pool -> prot_O00429 in the extracellular. draw_prot_O00429, encoded by DNM1L.
- 39.3364 prot_pool -> prot_O00442 in the extracellular. draw_prot_O00442, encoded by RTCA.
- 190.678 prot_pool -> prot_O00443 in the extracellular. draw_prot_O00443, encoded by PIK3C2A.
- 108.971 prot_pool -> prot_O00444 in the extracellular. draw_prot_O00444, encoded by PLK4.
- 81.5447 prot_pool -> prot_O00459 in the extracellular. draw_prot_O00459, encoded by PIK3R2.
- 100.894 prot_pool -> prot_O00462 in the extracellular. draw_prot_O00462, encoded by MANBA.
- 84.6845 prot_pool -> prot_O00469 in the extracellular. draw_prot_O00469, encoded by PLOD2.
- 9.36975 prot_pool -> prot_O00483 in the extracellular. draw_prot_O00483, encoded by COXFA4.
- 48.1112 prot_pool -> prot_O00506 in the extracellular. draw_prot_O00506, encoded by STK25.
- 291.074 prot_pool -> prot_O00507 in the extracellular. draw_prot_O00507, encoded by ENSG00000114374.
- 63.0654 prot_pool -> prot_O00519 in the extracellular. draw_prot_O00519, encoded by FAAH.
- 35.1439 prot_pool -> prot_O00743 in the extracellular. draw_prot_O00743, encoded by PPP6C.
- 20.6585 prot_pool -> prot_O00746 in the extracellular. draw_prot_O00746, encoded by NME4.
- 61.8064 prot_pool -> prot_O00748 in the extracellular. draw_prot_O00748, encoded by CES2.
- 184.766 prot_pool -> prot_O00750 in the extracellular. draw_prot_O00750, encoded by PIK3C2B.
- 113.743 prot_pool -> prot_O00754 in the extracellular. draw_prot_O00754, encoded by MAN2B1.
- 36.7427 prot_pool -> prot_O00757 in the extracellular. draw_prot_O00757, encoded by FBP2.
- 19.6521 prot_pool -> prot_O00762 in the extracellular. draw_prot_O00762, encoded by UBE2C.
- 276.539 prot_pool -> prot_O00763 in the extracellular. draw_prot_O00763, encoded by ACACB.
- 35.102 prot_pool -> prot_O00764 in the extracellular. draw_prot_O00764, encoded by PDXK.
- 41.5222 prot_pool -> prot_O00767 in the extracellular. draw_prot_O00767, encoded by SCD.
- 32.1557 prot_pool -> prot_O14494 in the extracellular. draw_prot_O14494, encoded by PLPP1.
- 35.1157 prot_pool -> prot_O14495 in the extracellular. draw_prot_O14495, encoded by PLPP3.
- 17.0429 prot_pool -> prot_O14521 in the extracellular. draw_prot_O14521, encoded by SDHD.
- 162.132 prot_pool -> prot_O14522 in the extracellular. draw_prot_O14522, encoded by PTPRT.
- 12.6145 prot_pool -> prot_O14548 in the extracellular. draw_prot_O14548, encoded by COX7A2L.
- 44.5008 prot_pool -> prot_O14556 in the extracellular. draw_prot_O14556, encoded by GAPDHS.
- 17.4172 prot_pool -> prot_O14561 in the extracellular. draw_prot_O14561, encoded by NDUFAB1.
- 231.429 prot_pool -> prot_O14578 in the extracellular. draw_prot_O14578, encoded by CIT.
- 30.6638 prot_pool -> prot_O14595 in the extracellular. draw_prot_O14595, encoded by CTDSP2.
- 100.123 prot_pool -> prot_O14638 in the extracellular. draw_prot_O14638, encoded by ENPP3.
- 17.1022 prot_pool -> prot_O14684 in the extracellular. draw_prot_O14684, encoded by PTGES.
- 593.388 prot_pool -> prot_O14686 in the extracellular. draw_prot_O14686, encoded by KMT2D.
- 44.5961 prot_pool -> prot_O14717 in the extracellular. draw_prot_O14717, encoded by TRDMT1.
- 59.0924 prot_pool -> prot_O14730 in the extracellular. draw_prot_O14730, encoded by RIOK3.
- 31.3207 prot_pool -> prot_O14732 in the extracellular. draw_prot_O14732, encoded by IMPA2.
- 47.4846 prot_pool -> prot_O14733 in the extracellular. draw_prot_O14733, encoded by MAP2K7.
- 35.914 prot_pool -> prot_O14734 in the extracellular. draw_prot_O14734, encoded by ACOT8.
- 23.5387 prot_pool -> prot_O14735 in the extracellular. draw_prot_O14735, encoded by CDIPT.
- 72.6832 prot_pool -> prot_O14744 in the extracellular. draw_prot_O14744, encoded by PRMT5.
- 35.9653 prot_pool -> prot_O14756 in the extracellular. draw_prot_O14756, encoded by HSD17B6.
- 54.4331 prot_pool -> prot_O14757 in the extracellular. draw_prot_O14757, encoded by CHEK1.
- 66.5982 prot_pool -> prot_O14772 in the extracellular. draw_prot_O14772, encoded by FPGT.
- 61.2474 prot_pool -> prot_O14773 in the extracellular. draw_prot_O14773, encoded by TPP1.
- 35.7727 prot_pool -> prot_O14792 in the extracellular. draw_prot_O14792, encoded by HS3ST1.
- 155.64 prot_pool -> prot_O14802 in the extracellular. draw_prot_O14802, encoded by POLR3A.
- 75.7913 prot_pool -> prot_O14829 in the extracellular. draw_prot_O14829, encoded by PPEF1.
- 86.5174 prot_pool -> prot_O14830 in the extracellular. draw_prot_O14830, encoded by PPEF2.
- 38.5378 prot_pool -> prot_O14832 in the extracellular. draw_prot_O14832, encoded by PHYH.
- 137.456 prot_pool -> prot_O14841 in the extracellular. draw_prot_O14841, encoded by OPLAH.
- 46.3602 prot_pool -> prot_O14874 in the extracellular. draw_prot_O14874, encoded by BCKDK.
- 16.5161 prot_pool -> prot_O14880 in the extracellular. draw_prot_O14880, encoded by MGST3.
- 86.5632 prot_pool -> prot_O14920 in the extracellular. draw_prot_O14920, encoded by IKBKB.
- 49.5119 prot_pool -> prot_O14929 in the extracellular. draw_prot_O14929, encoded by HAT1.
- 17.7686 prot_pool -> prot_O14933 in the extracellular. draw_prot_O14933, encoded by UBE2L6.
- 105.122 prot_pool -> prot_O14936 in the extracellular. draw_prot_O14936, encoded by CASK.
- 105.986 prot_pool -> prot_O14939 in the extracellular. draw_prot_O14939, encoded by PLD2.
- 9.90623 prot_pool -> prot_O14949 in the extracellular. draw_prot_O14949, encoded by UQCRQ.
- 6.56958 prot_pool -> prot_O14957 in the extracellular. draw_prot_O14957, encoded by UQCR11.
- 45.8089 prot_pool -> prot_O14965 in the extracellular. draw_prot_O14965, encoded by AURKA.
- 70.3115 prot_pool -> prot_O14975 in the extracellular. draw_prot_O14975, encoded by SLC27A2.
- 143.19 prot_pool -> prot_O14976 in the extracellular. draw_prot_O14976, encoded by GAK.
- 110.251 prot_pool -> prot_O14983 in the extracellular. draw_prot_O14983, encoded by ATP2A1.
- 61.0357 prot_pool -> prot_O14986 in the extracellular. draw_prot_O14986, encoded by PIP5K1B.
- 284.376 prot_pool -> prot_O15021 in the extracellular. draw_prot_O15021, encoded by MAST4.
- 186.033 prot_pool -> prot_O15047 in the extracellular. draw_prot_O15047, encoded by SETD1A.
- 165.537 prot_pool -> prot_O15056 in the extracellular. draw_prot_O15056, encoded by SYNJ2.
- 144.733 prot_pool -> prot_O15067 in the extracellular. draw_prot_O15067, encoded by PFAS.
- 82.2232 prot_pool -> prot_O15075 in the extracellular. draw_prot_O15075, encoded by DCLK1.
- 84.6389 prot_pool -> prot_O15111 in the extracellular. draw_prot_O15111, encoded by CHUK.
- 30.9141 prot_pool -> prot_O15120 in the extracellular. draw_prot_O15120, encoded by AGPAT2.
- 37.8657 prot_pool -> prot_O15121 in the extracellular. draw_prot_O15121, encoded by DEGS1.
- 97.0556 prot_pool -> prot_O15146 in the extracellular. draw_prot_O15146, encoded by MUSK.
- 39.2494 prot_pool -> prot_O15160 in the extracellular. draw_prot_O15160, encoded by POLR1C.
- 31.1284 prot_pool -> prot_O15194 in the extracellular. draw_prot_O15194, encoded by CTDSPL.
- 25.7038 prot_pool -> prot_O15217 in the extracellular. draw_prot_O15217, encoded by GSTA4.
- 77.1871 prot_pool -> prot_O15228 in the extracellular. draw_prot_O15228, encoded by GNPAT.
- 55.8096 prot_pool -> prot_O15229 in the extracellular. draw_prot_O15229, encoded by KMO.
- 8.0723 prot_pool -> prot_O15239 in the extracellular. draw_prot_O15239, encoded by NDUFA1.
- 77.6285 prot_pool -> prot_O15254 in the extracellular. draw_prot_O15254, encoded by ACOX3.
- 42.0892 prot_pool -> prot_O15264 in the extracellular. draw_prot_O15264, encoded by MAPK13.
- 52.7434 prot_pool -> prot_O15269 in the extracellular. draw_prot_O15269, encoded by SPTLC1.
- 62.9236 prot_pool -> prot_O15270 in the extracellular. draw_prot_O15270, encoded by SPTLC2.
- 116.924 prot_pool -> prot_O15294 in the extracellular. draw_prot_O15294, encoded by OGT.
- 75.8562 prot_pool -> prot_O15296 in the extracellular. draw_prot_O15296, encoded by ALOX15B.
- 66.6747 prot_pool -> prot_O15297 in the extracellular. draw_prot_O15297, encoded by PPM1D.
- 28.0818 prot_pool -> prot_O15305 in the extracellular. draw_prot_O15305, encoded by ENSG00000140650.
- 25.9141 prot_pool -> prot_O15318 in the extracellular. draw_prot_O15318, encoded by POLR3G.
- 104.737 prot_pool -> prot_O15327 in the extracellular. draw_prot_O15327, encoded by INPP4B.
- 9.37428 prot_pool -> prot_O15342 in the extracellular. draw_prot_O15342, encoded by ATP6V0E1.
- 75.25 prot_pool -> prot_O15344 in the extracellular. draw_prot_O15344, encoded by MID1.
- 59.271 prot_pool -> prot_O15355 in the extracellular. draw_prot_O15355, encoded by PPM1G.
- 138.598 prot_pool -> prot_O15357 in the extracellular. draw_prot_O15357, encoded by INPPL1.
- 48.8472 prot_pool -> prot_O15379 in the extracellular. draw_prot_O15379, encoded by HDAC3.
- 44.2874 prot_pool -> prot_O15382 in the extracellular. draw_prot_O15382, encoded by BCAT2.
- 149.525 prot_pool -> prot_O15439 in the extracellular. draw_prot_O15439, encoded by ABCC4.
- 160.659 prot_pool -> prot_O15440 in the extracellular. draw_prot_O15440, encoded by ABCC5.
- 60.9013 prot_pool -> prot_O15460 in the extracellular. draw_prot_O15460, encoded by P4HA2.
- 43.8944 prot_pool -> prot_O15466 in the extracellular. draw_prot_O15466, encoded by ST8SIA5.
- 55.1834 prot_pool -> prot_O15488 in the extracellular. draw_prot_O15488, encoded by GYG2.
- 18.1531 prot_pool -> prot_O15496 in the extracellular. draw_prot_O15496, encoded by PLA2G10.
- 22.4173 prot_pool -> prot_O15498 in the extracellular. draw_prot_O15498, encoded by YKT6.
- 44.8712 prot_pool -> prot_O15504 in the extracellular. draw_prot_O15504, encoded by NUP42.
- 16.3111 prot_pool -> prot_O15514 in the extracellular. draw_prot_O15514, encoded by POLR2D.
- 95.3031 prot_pool -> prot_O15516 in the extracellular. draw_prot_O15516, encoded by CLOCK.
- 56.5037 prot_pool -> prot_O15528 in the extracellular. draw_prot_O15528, encoded by CYP27B1.
- 63.1512 prot_pool -> prot_O15530 in the extracellular. draw_prot_O15530, encoded by PDPK1.
- 14.8887 prot_pool -> prot_O15540 in the extracellular. draw_prot_O15540, encoded by FABP7.
- 54.8433 prot_pool -> prot_O43148 in the extracellular. draw_prot_O43148, encoded by RNMT.
- 50.7144 prot_pool -> prot_O43159 in the extracellular. draw_prot_O43159, encoded by RRP8.
- 78.2133 prot_pool -> prot_O43164 in the extracellular. draw_prot_O43164, encoded by PJA2.
- 58.4486 prot_pool -> prot_O43172 in the extracellular. draw_prot_O43172, encoded by PRPF4.
- 56.1982 prot_pool -> prot_O43174 in the extracellular. draw_prot_O43174, encoded by CYP26A1.
- 56.65 prot_pool -> prot_O43175 in the extracellular. draw_prot_O43175, encoded by PHGDH.
- 20.1078 prot_pool -> prot_O43181 in the extracellular. draw_prot_O43181, encoded by NDUFS4.
- 69.4328 prot_pool -> prot_O43187 in the extracellular. draw_prot_O43187, encoded by IRAK2.
- 70.8324 prot_pool -> prot_O43252 in the extracellular. draw_prot_O43252, encoded by PAPSS1.
- 34.6145 prot_pool -> prot_O43255 in the extracellular. draw_prot_O43255, encoded by SIAH2.
- 68.0015 prot_pool -> prot_O43272 in the extracellular. draw_prot_O43272, encoded by PRODH.
- 66.5671 prot_pool -> prot_O43280 in the extracellular. draw_prot_O43280, encoded by TREH.
- 108.295 prot_pool -> prot_O43283 in the extracellular. draw_prot_O43283, encoded by MAP3K13.
- 45.1181 prot_pool -> prot_O43286 in the extracellular. draw_prot_O43286, encoded by B4GALT5.
- 67.6228 prot_pool -> prot_O43292 in the extracellular. draw_prot_O43292, encoded by GPAA1.
- 52.5351 prot_pool -> prot_O43293 in the extracellular. draw_prot_O43293, encoded by DAPK3.
- 130.614 prot_pool -> prot_O43306 in the extracellular. draw_prot_O43306, encoded by ADCY6.
- 140.405 prot_pool -> prot_O43314 in the extracellular. draw_prot_O43314, encoded by PPIP5K2.
- 67.1956 prot_pool -> prot_O43318 in the extracellular. draw_prot_O43318, encoded by MAP3K7.
- 61.1945 prot_pool -> prot_O43353 in the extracellular. draw_prot_O43353, encoded by RIPK2.
- 173.102 prot_pool -> prot_O43426 in the extracellular. draw_prot_O43426, encoded by SYNJ1.
- 19.2079 prot_pool -> prot_O43447 in the extracellular. draw_prot_O43447, encoded by PPIH.
- 209.85 prot_pool -> prot_O43451 in the extracellular. draw_prot_O43451, encoded by MGAM.
- 47.907 prot_pool -> prot_O43463 in the extracellular. draw_prot_O43463, encoded by SUV39H1.
- 39.5887 prot_pool -> prot_O43488 in the extracellular. draw_prot_O43488, encoded by AKR7A2.
- 47.1187 prot_pool -> prot_O43505 in the extracellular. draw_prot_O43505, encoded by B4GAT1.
- 143.694 prot_pool -> prot_O43520 in the extracellular. draw_prot_O43520, encoded by ATP8B1.
- 42.2064 prot_pool -> prot_O43529 in the extracellular. draw_prot_O43529, encoded by CHST10.
- 80.777 prot_pool -> prot_O43548 in the extracellular. draw_prot_O43548, encoded by TGM5.
- 42.8132 prot_pool -> prot_O43567 in the extracellular. draw_prot_O43567, encoded by RNF13.
- 39.4506 prot_pool -> prot_O43570 in the extracellular. draw_prot_O43570, encoded by CA12.
- 21.7501 prot_pool -> prot_O43674 in the extracellular. draw_prot_O43674, encoded by NDUFB5.
- 11.4018 prot_pool -> prot_O43676 in the extracellular. draw_prot_O43676, encoded by NDUFB3.
- 8.73419 prot_pool -> prot_O43677 in the extracellular. draw_prot_O43677, encoded by NDUFC1.
- 10.9215 prot_pool -> prot_O43678 in the extracellular. draw_prot_O43678, encoded by NDUFA2.
- 122.374 prot_pool -> prot_O43683 in the extracellular. draw_prot_O43683, encoded by BUB1.
- 32.5735 prot_pool -> prot_O43688 in the extracellular. draw_prot_O43688, encoded by PLPP2.
- 34.8988 prot_pool -> prot_O43704 in the extracellular. draw_prot_O43704, encoded by SULT1B1.
- 24.2121 prot_pool -> prot_O43708 in the extracellular. draw_prot_O43708, encoded by GSTZ1.
- 31.8801 prot_pool -> prot_O43709 in the extracellular. draw_prot_O43709, encoded by BUD23.
- 30.302 prot_pool -> prot_O43741 in the extracellular. draw_prot_O43741, encoded by PRKAB2.
- 91.3508 prot_pool -> prot_O43747 in the extracellular. draw_prot_O43747, encoded by AP1G1.
- 41.9106 prot_pool -> prot_O43766 in the extracellular. draw_prot_O43766, encoded by LIAS.
- 62.9423 prot_pool -> prot_O43776 in the extracellular. draw_prot_O43776, encoded by NARS1.
- 65.7132 prot_pool -> prot_O43781 in the extracellular. draw_prot_O43781, encoded by DYRK3.
- 46.5008 prot_pool -> prot_O43820 in the extracellular. draw_prot_O43820, encoded by HYAL3.
- 28.3401 prot_pool -> prot_O43822 in the extracellular. draw_prot_O43822, encoded by CFAP410.
- 49.2129 prot_pool -> prot_O43825 in the extracellular. draw_prot_O43825, encoded by B3GALT2.
- 46.3597 prot_pool -> prot_O43826 in the extracellular. draw_prot_O43826, encoded by ENSG00000281500.
- 42.1833 prot_pool -> prot_O43837 in the extracellular. draw_prot_O43837, encoded by IDH3B.
- 58.9508 prot_pool -> prot_O43865 in the extracellular. draw_prot_O43865, encoded by AHCYL1.
- 104.748 prot_pool -> prot_O43909 in the extracellular. draw_prot_O43909, encoded by EXTL3.
- 46.7143 prot_pool -> prot_O43916 in the extracellular. draw_prot_O43916, encoded by CHST1.
- 12.5174 prot_pool -> prot_O43920 in the extracellular. draw_prot_O43920, encoded by NDUFS5.
- 17.4198 prot_pool -> prot_O43924 in the extracellular. draw_prot_O43924, encoded by PDE6D.
- 36.0191 prot_pool -> prot_O60218 in the extracellular. draw_prot_O60218, encoded by AKR1B10.
- 340.171 prot_pool -> prot_O60229 in the extracellular. draw_prot_O60229, encoded by KALRN.
- 55.99 prot_pool -> prot_O60240 in the extracellular. draw_prot_O60240, encoded by PLIN1.
- 48.2257 prot_pool -> prot_O60243 in the extracellular. draw_prot_O60243, encoded by HS6ST1.
- 51.6402 prot_pool -> prot_O60260 in the extracellular. draw_prot_O60260, encoded by PRKN.
- 128.959 prot_pool -> prot_O60266 in the extracellular. draw_prot_O60266, encoded by ADCY3.
- 74.3048 prot_pool -> prot_O60285 in the extracellular. draw_prot_O60285, encoded by NUAK1.
- 60.7526 prot_pool -> prot_O60291 in the extracellular. draw_prot_O60291, encoded by MGRN1.
- 75.6012 prot_pool -> prot_O60294 in the extracellular. draw_prot_O60294, encoded by LCMT2.
- 143.137 prot_pool -> prot_O60307 in the extracellular. draw_prot_O60307, encoded by MAST3.
- 167.687 prot_pool -> prot_O60312 in the extracellular. draw_prot_O60312, encoded by ATP10A.
- 73.2594 prot_pool -> prot_O60331 in the extracellular. draw_prot_O60331, encoded by PIP5K1C.
- 102.544 prot_pool -> prot_O60337 in the extracellular. draw_prot_O60337, encoded by MARCHF6.
- 184.671 prot_pool -> prot_O60346 in the extracellular. draw_prot_O60346, encoded by PHLPP1.
- 51.9637 prot_pool -> prot_O60427 in the extracellular. draw_prot_O60427, encoded by FADS1.
- 73.0028 prot_pool -> prot_O60476 in the extracellular. draw_prot_O60476, encoded by MAN1A2.
- 79.1872 prot_pool -> prot_O60488 in the extracellular. draw_prot_O60488, encoded by ACSL4.
- 398.732 prot_pool -> prot_O60494 in the extracellular. draw_prot_O60494, encoded by CUBN.
- 102.914 prot_pool -> prot_O60502 in the extracellular. draw_prot_O60502, encoded by OGA.
- 150.699 prot_pool -> prot_O60503 in the extracellular. draw_prot_O60503, encoded by ADCY9.
- 42.1881 prot_pool -> prot_O60507 in the extracellular. draw_prot_O60507, encoded by TPST1.
- 43.9278 prot_pool -> prot_O60512 in the extracellular. draw_prot_O60512, encoded by B4GALT3.
- 40.0406 prot_pool -> prot_O60513 in the extracellular. draw_prot_O60513, encoded by B4GALT4.
- 10.8732 prot_pool -> prot_O60516 in the extracellular. draw_prot_O60516, encoded by EIF4EBP3.
- 24.6865 prot_pool -> prot_O60543 in the extracellular. draw_prot_O60543, encoded by CIDEA.
- 41.9492 prot_pool -> prot_O60547 in the extracellular. draw_prot_O60547, encoded by GMDS.
- 56.9797 prot_pool -> prot_O60551 in the extracellular. draw_prot_O60551, encoded by NMT2.
- 119.544 prot_pool -> prot_O60566 in the extracellular. draw_prot_O60566, encoded by BUB1B.
- 84.7844 prot_pool -> prot_O60568 in the extracellular. draw_prot_O60568, encoded by PLOD3.
- 59.9405 prot_pool -> prot_O60656 in the extracellular. draw_prot_O60656, encoded by UGT1A9.
- 93.3032 prot_pool -> prot_O60658 in the extracellular. draw_prot_O60658, encoded by PDE8A.
- 31.8269 prot_pool -> prot_O60671 in the extracellular. draw_prot_O60671, encoded by RAD1.
- 352.773 prot_pool -> prot_O60673 in the extracellular. draw_prot_O60673, encoded by REV3L.
- 130.672 prot_pool -> prot_O60674 in the extracellular. draw_prot_O60674, encoded by JAK2.
- 59.8754 prot_pool -> prot_O60678 in the extracellular. draw_prot_O60678, encoded by PRMT3.
- 55.0235 prot_pool -> prot_O60701 in the extracellular. draw_prot_O60701, encoded by UGDH.
- 41.9116 prot_pool -> prot_O60704 in the extracellular. draw_prot_O60704, encoded by TPST2.
- 31.9377 prot_pool -> prot_O60725 in the extracellular. draw_prot_O60725, encoded by ICMT.
- 56.801 prot_pool -> prot_O60729 in the extracellular. draw_prot_O60729, encoded by CDC14B.
- 89.9023 prot_pool -> prot_O60733 in the extracellular. draw_prot_O60733, encoded by PLA2G6.
- 23.3436 prot_pool -> prot_O60760 in the extracellular. draw_prot_O60760, encoded by HPGDS.
- 29.634 prot_pool -> prot_O60762 in the extracellular. draw_prot_O60762, encoded by DPM1.
- 58.4762 prot_pool -> prot_O60825 in the extracellular. draw_prot_O60825, encoded by PFKFB2.
- 47.6452 prot_pool -> prot_O60906 in the extracellular. draw_prot_O60906, encoded by SMPD2.
- 62.4951 prot_pool -> prot_O60907 in the extracellular. draw_prot_O60907, encoded by TBL1X.
- 41.972 prot_pool -> prot_O60909 in the extracellular. draw_prot_O60909, encoded by B4GALT2.
- 37.3289 prot_pool -> prot_O60911 in the extracellular. draw_prot_O60911, encoded by CTSV.
- 68.5561 prot_pool -> prot_O60942 in the extracellular. draw_prot_O60942, encoded by RNGTT.
- 154.668 prot_pool -> prot_O75038 in the extracellular. draw_prot_O75038, encoded by PLCH2.
- 99.9958 prot_pool -> prot_O75061 in the extracellular. draw_prot_O75061, encoded by DNAJC6.
- 46.4321 prot_pool -> prot_O75063 in the extracellular. draw_prot_O75063, encoded by FAM20B.
- 83.6727 prot_pool -> prot_O75106 in the extracellular. draw_prot_O75106, encoded by AOC2.
- 160.898 prot_pool -> prot_O75116 in the extracellular. draw_prot_O75116, encoded by ROCK2.
- 206.945 prot_pool -> prot_O75147 in the extracellular. draw_prot_O75147, encoded by OBSL1.
- 113.649 prot_pool -> prot_O75150 in the extracellular. draw_prot_O75150, encoded by RNF40.
- 133.065 prot_pool -> prot_O75182 in the extracellular. draw_prot_O75182, encoded by SIN3B.
- 103.186 prot_pool -> prot_O75185 in the extracellular. draw_prot_O75185, encoded by ATP2C2.
- 58.3817 prot_pool -> prot_O75191 in the extracellular. draw_prot_O75191, encoded by XYLB.
- 28.353 prot_pool -> prot_O75192 in the extracellular. draw_prot_O75192, encoded by PEX11A.
- 21.0074 prot_pool -> prot_O75223 in the extracellular. draw_prot_O75223, encoded by GGCT.
- 23.5635 prot_pool -> prot_O75251 in the extracellular. draw_prot_O75251, encoded by NDUFS7.
- 52.5453 prot_pool -> prot_O75306 in the extracellular. draw_prot_O75306, encoded by NDUFS2.
- 61.0377 prot_pool -> prot_O75310 in the extracellular. draw_prot_O75310, encoded by UGT2B11.
- 42.8573 prot_pool -> prot_O75317 in the extracellular. draw_prot_O75317, encoded by USP12.
- 38.9385 prot_pool -> prot_O75319 in the extracellular. draw_prot_O75319, encoded by DUSP11.
- 80.3549 prot_pool -> prot_O75342 in the extracellular. draw_prot_O75342, encoded by ALOX12B.
- 37.2135 prot_pool -> prot_O75344 in the extracellular. draw_prot_O75344, encoded by FKBP6.
- 13.7574 prot_pool -> prot_O75348 in the extracellular. draw_prot_O75348, encoded by ATP6V1G1.
- 53.2456 prot_pool -> prot_O75354 in the extracellular. draw_prot_O75354, encoded by ENTPD6.
- 59.1045 prot_pool -> prot_O75355 in the extracellular. draw_prot_O75355, encoded by ENTPD3.
- 47.5167 prot_pool -> prot_O75356 in the extracellular. draw_prot_O75356, encoded by ENTPD5.
- 19.5346 prot_pool -> prot_O75365 in the extracellular. draw_prot_O75365, encoded by PTP4A3.
- 270.208 prot_pool -> prot_O75376 in the extracellular. draw_prot_O75376, encoded by NCOR1.
- 13.7114 prot_pool -> prot_O75380 in the extracellular. draw_prot_O75380, encoded by NDUFS6.
- 112.631 prot_pool -> prot_O75385 in the extracellular. draw_prot_O75385, encoded by ULK1.
- 51.712 prot_pool -> prot_O75390 in the extracellular. draw_prot_O75390, encoded by CS.
- 21.1421 prot_pool -> prot_O75414 in the extracellular. draw_prot_O75414, encoded by NME6.
- 289.617 prot_pool -> prot_O75417 in the extracellular. draw_prot_O75417, encoded by POLQ.
- 6.96113 prot_pool -> prot_O75438 in the extracellular. draw_prot_O75438, encoded by NDUFB1.
- 35.6731 prot_pool -> prot_O75452 in the extracellular. draw_prot_O75452, encoded by RDH16.
- 109.734 prot_pool -> prot_O75460 in the extracellular. draw_prot_O75460, encoded by ERN1.
- 30.2412 prot_pool -> prot_O75489 in the extracellular. draw_prot_O75489, encoded by NDUFS3.
- 71.8444 prot_pool -> prot_O75509 in the extracellular. draw_prot_O75509, encoded by TNFRSF21.
- 43.5847 prot_pool -> prot_O75521 in the extracellular. draw_prot_O75521, encoded by ECI2.
- 16.8708 prot_pool -> prot_O75575 in the extracellular. draw_prot_O75575, encoded by CRCP.
- 89.8644 prot_pool -> prot_O75582 in the extracellular. draw_prot_O75582, encoded by RPS6KA5.
- 510.08 prot_pool -> prot_O75592 in the extracellular. draw_prot_O75592, encoded by MYCBP2.
- 21.7307 prot_pool -> prot_O75594 in the extracellular. draw_prot_O75594, encoded by PGLYRP1.
- 45.2849 prot_pool -> prot_O75600 in the extracellular. draw_prot_O75600, encoded by GCAT.
- 68.0712 prot_pool -> prot_O75604 in the extracellular. draw_prot_O75604, encoded by USP2.
- 24.6695 prot_pool -> prot_O75608 in the extracellular. draw_prot_O75608, encoded by LYPLA1.
- 40.8799 prot_pool -> prot_O75610 in the extracellular. draw_prot_O75610, encoded by LEFTY1.
- 47.7442 prot_pool -> prot_O75648 in the extracellular. draw_prot_O75648, encoded by TRMU.
- 85.6051 prot_pool -> prot_O75676 in the extracellular. draw_prot_O75676, encoded by RPS6KA4.
- 52.6421 prot_pool -> prot_O75688 in the extracellular. draw_prot_O75688, encoded by PPM1B.
- 155.198 prot_pool -> prot_O75694 in the extracellular. draw_prot_O75694, encoded by NUP155.
- 25.2019 prot_pool -> prot_O75715 in the extracellular. draw_prot_O75715, encoded by GPX5.
- 34.6557 prot_pool -> prot_O75716 in the extracellular. draw_prot_O75716, encoded by STK16.
- 165.713 prot_pool -> prot_O75747 in the extracellular. draw_prot_O75747, encoded by PIK3C2G.
- 39.5114 prot_pool -> prot_O75752 in the extracellular. draw_prot_O75752, encoded by B3GALNT1.
- 61.0949 prot_pool -> prot_O75795 in the extracellular. draw_prot_O75795, encoded by UGT2B17.
- 30.85 prot_pool -> prot_O75828 in the extracellular. draw_prot_O75828, encoded by CBR3.
- 54.8121 prot_pool -> prot_O75844 in the extracellular. draw_prot_O75844, encoded by ZMPSTE24.
- 35.3004 prot_pool -> prot_O75845 in the extracellular. draw_prot_O75845, encoded by SC5D.
- 46.6587 prot_pool -> prot_O75874 in the extracellular. draw_prot_O75874, encoded by IDH1.
- 58.2553 prot_pool -> prot_O75881 in the extracellular. draw_prot_O75881, encoded by CYP7B1.
- 98.8282 prot_pool -> prot_O75891 in the extracellular. draw_prot_O75891, encoded by ALDH1L1.
- 35.5195 prot_pool -> prot_O75897 in the extracellular. draw_prot_O75897, encoded by SULT1C4.
- 55.278 prot_pool -> prot_O75907 in the extracellular. draw_prot_O75907, encoded by DGAT1.
- 59.8959 prot_pool -> prot_O75908 in the extracellular. draw_prot_O75908, encoded by SOAT2.
- 33.5481 prot_pool -> prot_O75911 in the extracellular. draw_prot_O75911, encoded by DHRS3.
- 116.997 prot_pool -> prot_O75912 in the extracellular. draw_prot_O75912, encoded by DGKI.
- 62.3091 prot_pool -> prot_O75914 in the extracellular. draw_prot_O75914, encoded by PAK3.
- 44.7144 prot_pool -> prot_O75936 in the extracellular. draw_prot_O75936, encoded by BBOX1.
- 18.491 prot_pool -> prot_O75947 in the extracellular. draw_prot_O75947, encoded by ATP5PD.
- 346.897 prot_pool -> prot_O75962 in the extracellular. draw_prot_O75962, encoded by TRIO.
- 11.4283 prot_pool -> prot_O75964 in the extracellular. draw_prot_O75964, encoded by ATP5MG.
- 115.537 prot_pool -> prot_O76039 in the extracellular. draw_prot_O76039, encoded by CDKL5.
- 61.8598 prot_pool -> prot_O76050 in the extracellular. draw_prot_O76050, encoded by NEURL1.
- 46.4056 prot_pool -> prot_O76062 in the extracellular. draw_prot_O76062, encoded by TM7SF2.
- 55.5169 prot_pool -> prot_O76064 in the extracellular. draw_prot_O76064, encoded by RNF8.
- 99.984 prot_pool -> prot_O76074 in the extracellular. draw_prot_O76074, encoded by PDE5A.
- 62.7512 prot_pool -> prot_O76082 in the extracellular. draw_prot_O76082, encoded by SLC22A5.
- 68.4921 prot_pool -> prot_O76083 in the extracellular. draw_prot_O76083, encoded by PDE9A.
- 171.197 prot_pool -> prot_O94759 in the extracellular. draw_prot_O94759, encoded by TRPM2.
- 31.1215 prot_pool -> prot_O94760 in the extracellular. draw_prot_O94760, encoded by DDAH1.
- 37.1216 prot_pool -> prot_O94766 in the extracellular. draw_prot_O94766, encoded by B3GAT3.
- 42.3437 prot_pool -> prot_O94768 in the extracellular. draw_prot_O94768, encoded by STK17B.
- 9.31222 prot_pool -> prot_O94777 in the extracellular. draw_prot_O94777, encoded by DPM2.
- 88.2061 prot_pool -> prot_O94782 in the extracellular. draw_prot_O94782, encoded by USP1.
- 56.7233 prot_pool -> prot_O94788 in the extracellular. draw_prot_O94788, encoded by ALDH1A2.
- 112.134 prot_pool -> prot_O94804 in the extracellular. draw_prot_O94804, encoded by STK10.
- 100.47 prot_pool -> prot_O94806 in the extracellular. draw_prot_O94806, encoded by PRKD3.
- 76.9298 prot_pool -> prot_O94808 in the extracellular. draw_prot_O94808, encoded by GFPT2.
- 53.0563 prot_pool -> prot_O94921 in the extracellular. draw_prot_O94921, encoded by CDK14.
- 70.1001 prot_pool -> prot_O94923 in the extracellular. draw_prot_O94923, encoded by GLCE.
- 73.4605 prot_pool -> prot_O94925 in the extracellular. draw_prot_O94925, encoded by GLS.
- 145.65 prot_pool -> prot_O94966 in the extracellular. draw_prot_O94966, encoded by USP19.
- 35.527 prot_pool -> prot_O95045 in the extracellular. draw_prot_O95045, encoded by UPP2.
- 28.8907 prot_pool -> prot_O95050 in the extracellular. draw_prot_O95050, encoded by INMT.
- 13.6929 prot_pool -> prot_O95059 in the extracellular. draw_prot_O95059, encoded by RPP14.
- 309.351 prot_pool -> prot_O95071 in the extracellular. draw_prot_O95071, encoded by UBR5.
- 15.489 prot_pool -> prot_O95139 in the extracellular. draw_prot_O95139, encoded by NDUFB6.
- 37.206 prot_pool -> prot_O95154 in the extracellular. draw_prot_O95154, encoded by AKR7A3.
- 146.184 prot_pool -> prot_O95155 in the extracellular. draw_prot_O95155, encoded by UBE4B.
- 9.27878 prot_pool -> prot_O95167 in the extracellular. draw_prot_O95167, encoded by NDUFA3.
- 15.2085 prot_pool -> prot_O95168 in the extracellular. draw_prot_O95168, encoded by NDUFB4.
- 21.7656 prot_pool -> prot_O95169 in the extracellular. draw_prot_O95169, encoded by NDUFB8.
- 12.0583 prot_pool -> prot_O95178 in the extracellular. draw_prot_O95178, encoded by NDUFB2.
- 25.7026 prot_pool -> prot_O95237 in the extracellular. draw_prot_O95237, encoded by LRAT.
- 70.6418 prot_pool -> prot_O95251 in the extracellular. draw_prot_O95251, encoded by KAT7.
- 59.0897 prot_pool -> prot_O95260 in the extracellular. draw_prot_O95260, encoded by ATE1.
- 98.9782 prot_pool -> prot_O95263 in the extracellular. draw_prot_O95263, encoded by PDE8B.
- 142.038 prot_pool -> prot_O95271 in the extracellular. draw_prot_O95271, encoded by TNKS.
- 37.1572 prot_pool -> prot_O95278 in the extracellular. draw_prot_O95278, encoded by EPM2A.
- 27.2281 prot_pool -> prot_O95292 in the extracellular. draw_prot_O95292, encoded by VAPB.
- 14.1874 prot_pool -> prot_O95298 in the extracellular. draw_prot_O95298, encoded by NDUFC2.
- 40.7502 prot_pool -> prot_O95299 in the extracellular. draw_prot_O95299, encoded by NDUFA10.
- 63.0829 prot_pool -> prot_O95302 in the extracellular. draw_prot_O95302, encoded by FKBP9.
- 27.5467 prot_pool -> prot_O95336 in the extracellular. draw_prot_O95336, encoded by PGLS.
- 69.5001 prot_pool -> prot_O95340 in the extracellular. draw_prot_O95340, encoded by PAPSS2.
- 52.356 prot_pool -> prot_O95363 in the extracellular. draw_prot_O95363, encoded by FARS2.
- 24.7368 prot_pool -> prot_O95372 in the extracellular. draw_prot_O95372, encoded by LYPLA2.
- 142.595 prot_pool -> prot_O95382 in the extracellular. draw_prot_O95382, encoded by MAP3K6.
- 59.8513 prot_pool -> prot_O95394 in the extracellular. draw_prot_O95394, encoded by PGM3.
- 50.8631 prot_pool -> prot_O95395 in the extracellular. draw_prot_O95395, encoded by GCNT3.
- 105.809 prot_pool -> prot_O95427 in the extracellular. draw_prot_O95427, encoded by PIGN.
- 40.2133 prot_pool -> prot_O95455 in the extracellular. draw_prot_O95455, encoded by TGDS.
- 63.5232 prot_pool -> prot_O95470 in the extracellular. draw_prot_O95470, encoded by SGPL1.
- 254.3 prot_pool -> prot_O95477 in the extracellular. draw_prot_O95477, encoded by ABCA1.
- 88.8921 prot_pool -> prot_O95479 in the extracellular. draw_prot_O95479, encoded by H6PD.
- 57.011 prot_pool -> prot_O95497 in the extracellular. draw_prot_O95497, encoded by VNN1.
- 58.5024 prot_pool -> prot_O95498 in the extracellular. draw_prot_O95498, encoded by VNN2.
- 49.2278 prot_pool -> prot_O95544 in the extracellular. draw_prot_O95544, encoded by NADK.
- 42.1475 prot_pool -> prot_O95568 in the extracellular. draw_prot_O95568, encoded by METTL18.
- 80.4192 prot_pool -> prot_O95573 in the extracellular. draw_prot_O95573, encoded by ACSL3.
- 194.809 prot_pool -> prot_O95602 in the extracellular. draw_prot_O95602, encoded by POLR1A.
- 138.907 prot_pool -> prot_O95622 in the extracellular. draw_prot_O95622, encoded by ADCY5.
- 63.5095 prot_pool -> prot_O95628 in the extracellular. draw_prot_O95628, encoded by CNOT4.
- 48.0764 prot_pool -> prot_O95630 in the extracellular. draw_prot_O95630, encoded by STAMBP.
- 13.6043 prot_pool -> prot_O95670 in the extracellular. draw_prot_O95670, encoded by ENSG00000206445.
- 51.4174 prot_pool -> prot_O95674 in the extracellular. draw_prot_O95674, encoded by CDS2.
- 69.5045 prot_pool -> prot_O95677 in the extracellular. draw_prot_O95677, encoded by EYA4.
- 527.224 prot_pool -> prot_O95714 in the extracellular. draw_prot_O95714, encoded by HERC2.
- 58.0217 prot_pool -> prot_O95747 in the extracellular. draw_prot_O95747, encoded by OXSR1.
- 34.8704 prot_pool -> prot_O95749 in the extracellular. draw_prot_O95749, encoded by GGPS1.
- 100.901 prot_pool -> prot_O95803 in the extracellular. draw_prot_O95803, encoded by NDST3.
- 142.1 prot_pool -> prot_O95819 in the extracellular. draw_prot_O95819, encoded by MAP4K4.
- 55.0029 prot_pool -> prot_O95822 in the extracellular. draw_prot_O95822, encoded by MLYCD.
- 126.869 prot_pool -> prot_O95835 in the extracellular. draw_prot_O95835, encoded by LATS1.
- 24.1181 prot_pool -> prot_O95848 in the extracellular. draw_prot_O95848, encoded by NUDT14.
- 33.392 prot_pool -> prot_O95861 in the extracellular. draw_prot_O95861, encoded by BPNT1.
- 52.2587 prot_pool -> prot_O95864 in the extracellular. draw_prot_O95864, encoded by FADS2.
- 29.6437 prot_pool -> prot_O95865 in the extracellular. draw_prot_O95865, encoded by DDAH2.
- 79.3117 prot_pool -> prot_O95932 in the extracellular. draw_prot_O95932, encoded by TGM6.